AGORA2 Escherichia coli EC4402: Pyrimidine catabolism
Organism: Escherichia coli EC4402
16 reactions and 18 genes.

1. ATP:2-deoxy-5-hydroxymethylcytidine-5-diphosphate phosphotransferase (2DOHMC5DPT)
   2-Deoxy-5-hydroxymethylcytidine-5-diphosphate + ATP ⇌ 2-Deoxy-5-hydroxymethylcytidine-5-triphosphate + ADP  (cytosol)
   Genes: WP_000963837.1

2. Cytosine Deaminase (CSND), EC 3.5.4.1
   cytosine + Water + proton → Ammonium + uracil  (cytosol)
   Genes: WP_001301830.1 or ECEC4402_RS02720

3. Pyrimidine-Nucleoside Phosphorylase (Uracil) (PYNP2r), EC 2.4.2.2, 2.4.2.3
   hydrogenphosphate + Uridine ⇌ alpha-D-Ribose 1-phosphate + uracil  (cytosol)
   Genes: ECEC4402_RS25770 or WP_000045180.1

4. dCTP aminohydrolase (dUMP-forming) (DCTPAH)
   dCTP + 2 Water → dUMP + Ammonium + Diphosphate  (cytosol)
   Genes: ECEC4402_RS16135 or WP_000553550.1

5. 5-Nucleotidase (dUMP) (NTD1), EC 3.1.3.5, 3.1.3.89
   dUMP + Water → Deoxyuridine + hydrogenphosphate  (cytosol)
   Genes: ECEC4402_RS03465 or ECEC4402_RS19535

6. Dihydropyrimidinase (5, 6-Dihydrouracil) (DHPM1), EC 3.5.2.2
   5,6-dihydrouracil + Water → N-carbamoyl-beta-alaninate + proton  (cytosol)
   Genes: ECEC4402_RS27590

7. Dihydropyrimidinase (Dihydrothymine) (DHPM2), EC 3.5.2.2
   5,6-dihydrothymine + Water → 3-Ureidoisobutyrate + proton  (cytosol)
   Genes: ECEC4402_RS27590

8. DUTP Diphosphatase (DUTPDP), EC 3.6.1.-, 3.6.1.23, 3.6.1.9
   dUTP + Water → dUMP + proton + Diphosphate  (cytosol)
   Genes: (ECEC4402_RS24440 or WP_000976070.1) or (ECEC4402_RS21335 or WP_001301859.1 or WP_001281927.1)

9. 5-Methylcytosine aminohydrolase (MCSNAH1r), EC 3.5.4.1
   5-Methylcytosine + Water + proton → Ammonium + Thymine  (cytosol)
   Genes: ECEC4402_RS02720 or WP_001301830.1

10. Thymidine Phosphorylase (TMDPP), EC 2.4.2.2, 2.4.2.4
   hydrogenphosphate + Thymidine ⇌ 2-Deoxy-D-ribose 1-phosphate + Thymine  (cytosol)
   Genes: WP_000477811.1 or ECEC4402_RS28750

11. 5-Nucleotidase (UMP) (NTD2), EC 3.1.3.5
   Water + UMP → hydrogenphosphate + Uridine  (cytosol)
   Genes: ECEC4402_RS03465

12. 5-Nucleotidase (dCMP) (NTD3), EC 3.1.3.5, 3.1.3.89
   dCMP + Water → Deoxycytidine + hydrogenphosphate  (cytosol)
   Genes: ECEC4402_RS03465

13. Deoxycytidine Deaminase (DCYTD), EC 3.5.4.5
   Deoxycytidine + Water + proton → Deoxyuridine + Ammonium  (cytosol)
   Genes: (ECEC4402_RS16135 or WP_000553550.1) or ECEC4402_RS03750

14. 5-Nucleotidase (CMP) (NTD4), EC 3.1.3.5, 3.1.3.91
   CMP + Water → Cytidine + hydrogenphosphate  (cytosol)
   Genes: ECEC4402_RS03465

15. Cytidine Deaminase (CYTD), EC 3.5.4.5
   Cytidine + Water + proton → Ammonium + Uridine  (cytosol)
   Genes: (WP_000553550.1 or ECEC4402_RS16135) or ECEC4402_RS03750

16. 5-Nucleotidase (dTMP) (NTD5), EC 3.1.3.35, 3.1.3.5, 3.1.3.89
   dTMP + Water → hydrogenphosphate + Thymidine  (cytosol)
   Genes: ECEC4402_RS03465